Glycolysis/gluconeogenesis in Erysipelotrichaceae nov ERR1022333
Subsystem of AGORA2 Erysipelotrichaceae nov ERR1022333, a genome-scale metabolic model of Erysipelotrichaceae nov ERR1022333, version 2.01. It holds 26 reactions and 55 genes.

1. 6-phospho-beta-glucosidase (6PHBG), EC 3.2.1.86
   H2O + Salicin 6-phosphate => 2-(Hydroxymethyl)phenol + D-Glucose 6-phosphate  (cytosol)
   Genes: ERR1022333.contigs.RAST.CDS.1094 or ERR1022333.contigs.RAST.CDS.2669 or ERR1022333.contigs.RAST.CDS.1009 or ERR1022333.contigs.RAST.CDS.1746 or ERR1022333.contigs.RAST.CDS.2284 or ERR1022333.contigs.RAST.CDS.1513 or ERR1022333.contigs.RAST.CDS.6 or ERR1022333.contigs.RAST.CDS.2276 or ERR1022333.contigs.RAST.CDS.2792 or ERR1022333.contigs.RAST.CDS.238 or ERR1022333.contigs.RAST.CDS.728 or ERR1022333.contigs.RAST.CDS.923 or ERR1022333.contigs.RAST.CDS.1782 or ERR1022333.contigs.RAST.CDS.592 or ERR1022333.contigs.RAST.CDS.217 or ERR1022333.contigs.RAST.CDS.1082 or ERR1022333.contigs.RAST.CDS.2447 or ERR1022333.contigs.RAST.CDS.729 or ERR1022333.contigs.RAST.CDS.422 or ERR1022333.contigs.RAST.CDS.2451 or ERR1022333.contigs.RAST.CDS.2455 or ERR1022333.contigs.RAST.CDS.1551 or ERR1022333.contigs.RAST.CDS.799 or ERR1022333.contigs.RAST.CDS.2509 or ERR1022333.contigs.RAST.CDS.398 or ERR1022333.contigs.RAST.CDS.1241 or ERR1022333.contigs.RAST.CDS.2514 or ERR1022333.contigs.RAST.CDS.308 or ERR1022333.contigs.RAST.CDS.442 or ERR1022333.contigs.RAST.CDS.695
   MetaNetX MNXR68225

2. alpha-D-Glucose 6-phosphate ketol-isomerase (G6PI), EC 5.3.1.9
   D-Glucose 6-phosphate <=> beta-D-glucose 6-phosphate  (cytosol)
   Genes: ERR1022333.contigs.RAST.CDS.770
   MetaNetX MNXR69084

3. beta-D-Glucose 6-phosphate ketol-isomerase (G6PI3), EC 5.3.1.9
   beta-D-glucose 6-phosphate <=> D-Fructose 6-phosphate  (cytosol)
   Genes: ERR1022333.contigs.RAST.CDS.770
   MetaNetX MNXR82946

4. Phosphofructokinase (PFK), EC 2.7.1.11
   ATP + D-Fructose 6-phosphate => ADP + D-Fructose 1,6-bisphosphate + H+  (cytosol)
   Genes: ERR1022333.contigs.RAST.CDS.1393 or ERR1022333.contigs.RAST.CDS.2874 or ERR1022333.contigs.RAST.CDS.2281 or ERR1022333.contigs.RAST.CDS.2218 or ERR1022333.contigs.RAST.CDS.519
   MetaNetX MNXR102507

5. Fructose-Bisphosphate Aldolase (FBA), EC 4.1.2.13
   D-Fructose 1,6-bisphosphate <=> Dihydroxyacetone phosphate + Glyceraldehyde 3-phosphate  (cytosol)
   Genes: ERR1022333.contigs.RAST.CDS.1835
   Rhea 14732; KEGG R01068; MetaNetX MNXR99459

6. Triose-Phosphate Isomerase (TPI), EC 5.3.1.1
   Dihydroxyacetone phosphate <=> Glyceraldehyde 3-phosphate  (cytosol)
   Genes: ERR1022333.contigs.RAST.CDS.157
   KEGG R01015; MetaNetX MNXR104918

7. Glyceraldehyde-3-Phosphate Dehydrogenase (GAPD), EC 1.2.1.12, 1.2.1.59
   Glyceraldehyde 3-phosphate + NAD+ + phosphate <=> 3-Phospho-D-glyceroyl phosphate + H+ + NADH  (cytosol)
   Genes: ERR1022333.contigs.RAST.CDS.183
   Rhea 10303; KEGG R01061; MetaNetX MNXR100040

8. Phosphoglycerate Kinase (PGK), EC 2.7.2.3
   3-Phospho-D-glycerate + ATP <=> 3-Phospho-D-glyceroyl phosphate + ADP  (cytosol)
   Genes: ERR1022333.contigs.RAST.CDS.158
   Rhea 14804; KEGG R01512; MetaNetX MNXR102538

9. Glucose-6-Phosphate Isomerase (PGI), EC 5.3.1.9
   D-Glucose 6-phosphate <=> D-Fructose 6-phosphate  (cytosol)
   Genes: ERR1022333.contigs.RAST.CDS.770
   MetaNetX MNXR102535

10. phosphoglucomutase (PGMT2), EC 5.4.2.2
   beta D-Glucose 1-phosphate <=> beta-D-glucose 6-phosphate  (cytosol)
   Genes: ERR1022333.contigs.RAST.CDS.2512 or ERR1022333.contigs.RAST.CDS.2561
   MetaNetX MNXR6562

11. Salicin 6 phosphate glucohydrolase (6PHBG2), EC 3.2.1.86
   H2O + Salicin 6-phosphate => 2-(Hydroxymethyl)phenol + beta-D-glucose 6-phosphate  (cytosol)
   Genes: ERR1022333.contigs.RAST.CDS.1513 or ERR1022333.contigs.RAST.CDS.2284 or ERR1022333.contigs.RAST.CDS.1746 or ERR1022333.contigs.RAST.CDS.1009 or ERR1022333.contigs.RAST.CDS.2669 or ERR1022333.contigs.RAST.CDS.1094 or ERR1022333.contigs.RAST.CDS.6 or ERR1022333.contigs.RAST.CDS.2276 or ERR1022333.contigs.RAST.CDS.728 or ERR1022333.contigs.RAST.CDS.238 or ERR1022333.contigs.RAST.CDS.2792 or ERR1022333.contigs.RAST.CDS.923 or ERR1022333.contigs.RAST.CDS.1782 or ERR1022333.contigs.RAST.CDS.729 or ERR1022333.contigs.RAST.CDS.2447 or ERR1022333.contigs.RAST.CDS.217 or ERR1022333.contigs.RAST.CDS.1082 or ERR1022333.contigs.RAST.CDS.592 or ERR1022333.contigs.RAST.CDS.398 or ERR1022333.contigs.RAST.CDS.2509 or ERR1022333.contigs.RAST.CDS.2455 or ERR1022333.contigs.RAST.CDS.799 or ERR1022333.contigs.RAST.CDS.2451 or ERR1022333.contigs.RAST.CDS.1551 or ERR1022333.contigs.RAST.CDS.422 or ERR1022333.contigs.RAST.CDS.695 or ERR1022333.contigs.RAST.CDS.2514 or ERR1022333.contigs.RAST.CDS.442 or ERR1022333.contigs.RAST.CDS.1241 or ERR1022333.contigs.RAST.CDS.308
   MetaNetX MNXR54928

12. Arbutin 6-phosphate glucohydrolase (AB6PGH), EC 3.2.1.86
   Arbutin 6-phosphate + H2O => D-Glucose 6-phosphate + Hydroquinone  (cytosol)
   Genes: ERR1022333.contigs.RAST.CDS.422 or ERR1022333.contigs.RAST.CDS.1551 or ERR1022333.contigs.RAST.CDS.2455 or ERR1022333.contigs.RAST.CDS.2451 or ERR1022333.contigs.RAST.CDS.799 or ERR1022333.contigs.RAST.CDS.2509 or ERR1022333.contigs.RAST.CDS.398 or ERR1022333.contigs.RAST.CDS.442 or ERR1022333.contigs.RAST.CDS.2514 or ERR1022333.contigs.RAST.CDS.1241 or ERR1022333.contigs.RAST.CDS.308 or ERR1022333.contigs.RAST.CDS.695 or ERR1022333.contigs.RAST.CDS.923 or ERR1022333.contigs.RAST.CDS.1782 or ERR1022333.contigs.RAST.CDS.592 or ERR1022333.contigs.RAST.CDS.217 or ERR1022333.contigs.RAST.CDS.1082 or ERR1022333.contigs.RAST.CDS.2447 or ERR1022333.contigs.RAST.CDS.729 or ERR1022333.contigs.RAST.CDS.2276 or ERR1022333.contigs.RAST.CDS.238 or ERR1022333.contigs.RAST.CDS.2792 or ERR1022333.contigs.RAST.CDS.728 or ERR1022333.contigs.RAST.CDS.1094 or ERR1022333.contigs.RAST.CDS.2669 or ERR1022333.contigs.RAST.CDS.1009 or ERR1022333.contigs.RAST.CDS.2284 or ERR1022333.contigs.RAST.CDS.1746 or ERR1022333.contigs.RAST.CDS.1513 or ERR1022333.contigs.RAST.CDS.6
   MetaNetX MNXR80352

13. Arbutin 6-phosphate glucohydrolase (AB6PGH2), EC 3.2.1.86
   Arbutin 6-phosphate + H2O => beta-D-glucose 6-phosphate + Hydroquinone  (cytosol)
   Genes: ERR1022333.contigs.RAST.CDS.6 or ERR1022333.contigs.RAST.CDS.2284 or ERR1022333.contigs.RAST.CDS.1746 or ERR1022333.contigs.RAST.CDS.1513 or ERR1022333.contigs.RAST.CDS.1094 or ERR1022333.contigs.RAST.CDS.2669 or ERR1022333.contigs.RAST.CDS.1009 or ERR1022333.contigs.RAST.CDS.238 or ERR1022333.contigs.RAST.CDS.2792 or ERR1022333.contigs.RAST.CDS.728 or ERR1022333.contigs.RAST.CDS.2276 or ERR1022333.contigs.RAST.CDS.2447 or ERR1022333.contigs.RAST.CDS.729 or ERR1022333.contigs.RAST.CDS.592 or ERR1022333.contigs.RAST.CDS.217 or ERR1022333.contigs.RAST.CDS.1082 or ERR1022333.contigs.RAST.CDS.1782 or ERR1022333.contigs.RAST.CDS.923 or ERR1022333.contigs.RAST.CDS.2514 or ERR1022333.contigs.RAST.CDS.1241 or ERR1022333.contigs.RAST.CDS.442 or ERR1022333.contigs.RAST.CDS.308 or ERR1022333.contigs.RAST.CDS.695 or ERR1022333.contigs.RAST.CDS.398 or ERR1022333.contigs.RAST.CDS.2509 or ERR1022333.contigs.RAST.CDS.422 or ERR1022333.contigs.RAST.CDS.2451 or ERR1022333.contigs.RAST.CDS.2455 or ERR1022333.contigs.RAST.CDS.1551 or ERR1022333.contigs.RAST.CDS.799
   MetaNetX MNXR79708

14. alcohol dehydrogenase (ethanol) (ALCD2x), EC 1.1.1.1, 1.1.1.71
   Ethanol + NAD+ <=> Acetaldehyde + H+ + NADH  (cytosol)
   Genes: ERR1022333.contigs.RAST.CDS.2294 or ERR1022333.contigs.RAST.CDS.198
   Rhea 25293; KEGG R00754; MetaNetX MNXR95725

15. 6-phospho-beta-glucosidase (BGLA1), EC 3.2.1.86
   6-Phospho-beta-D-glucosyl-(1,4)-D-glucose + H2O => D-Glucose 6-phosphate + D-glucose  (cytosol)
   Genes: ERR1022333.contigs.RAST.CDS.695 or ERR1022333.contigs.RAST.CDS.2514 or ERR1022333.contigs.RAST.CDS.308 or ERR1022333.contigs.RAST.CDS.1241 or ERR1022333.contigs.RAST.CDS.442 or ERR1022333.contigs.RAST.CDS.2451 or ERR1022333.contigs.RAST.CDS.2455 or ERR1022333.contigs.RAST.CDS.799 or ERR1022333.contigs.RAST.CDS.1551 or ERR1022333.contigs.RAST.CDS.422 or ERR1022333.contigs.RAST.CDS.398 or ERR1022333.contigs.RAST.CDS.2509 or ERR1022333.contigs.RAST.CDS.1082 or ERR1022333.contigs.RAST.CDS.217 or ERR1022333.contigs.RAST.CDS.592 or ERR1022333.contigs.RAST.CDS.729 or ERR1022333.contigs.RAST.CDS.2447 or ERR1022333.contigs.RAST.CDS.923 or ERR1022333.contigs.RAST.CDS.1782 or ERR1022333.contigs.RAST.CDS.728 or ERR1022333.contigs.RAST.CDS.238 or ERR1022333.contigs.RAST.CDS.2792 or ERR1022333.contigs.RAST.CDS.2276 or ERR1022333.contigs.RAST.CDS.6 or ERR1022333.contigs.RAST.CDS.1009 or ERR1022333.contigs.RAST.CDS.2669 or ERR1022333.contigs.RAST.CDS.1094 or ERR1022333.contigs.RAST.CDS.1513 or ERR1022333.contigs.RAST.CDS.2284 or ERR1022333.contigs.RAST.CDS.1746
   MetaNetX MNXR93692

16. aldose 1-epimerase (glucose), reversible (GALM1r), EC 5.1.3.3
   beta D-glucose <=> D-glucose  (cytosol)
   Genes: ERR1022333.contigs.RAST.CDS.1736
   MetaNetX MNXR93728

17. Hexokinase (D-Glucose:ATP) (HEX1), EC 2.7.1.1, 2.7.1.2
   ATP + D-glucose => ADP + D-Glucose 6-phosphate + H+  (cytosol)
   Genes: ERR1022333.contigs.RAST.CDS.2178
   Rhea 17828; KEGG R00299; MetaNetX MNXR100612

18. Enolase (ENO), EC 4.2.1.11
   D-Glycerate 2-phosphate <=> H2O + Phosphoenolpyruvate  (cytosol)
   Genes: ERR1022333.contigs.RAST.CDS.1545
   Rhea 10167; KEGG R00658; MetaNetX MNXR97932

19. Pyruvate Kinase (PYK), EC 2.7.1.40
   ADP + H+ + Phosphoenolpyruvate => ATP + Pyruvate  (cytosol)
   Genes: ERR1022333.contigs.RAST.CDS.2527 or ERR1022333.contigs.RAST.CDS.2873
   Rhea 18160; KEGG R00200; MetaNetX MNXR103371

20. L-Lactate Dehydrogenase (LDH_L), EC 1.1.1.27
   L-lactate + NAD+ <=> H+ + NADH + Pyruvate  (cytosol)
   Genes: ERR1022333.contigs.RAST.CDS.606
   Rhea 23447; KEGG R00703; MetaNetX MNXR101040

21. Pyruvate,phosphate dikinase. (PPDK), EC 2.7.9.1
   ATP + phosphate + Pyruvate => AMP + H+ + Phosphoenolpyruvate + Diphosphate  (cytosol)
   Genes: ERR1022333.contigs.RAST.CDS.1210
   MetaNetX MNXR4389

22. fructose-1-phosphate kinase (FRUK), EC 2.7.1.56
   ATP + D-Fructose 1-phosphate => ADP + D-Fructose 1,6-bisphosphate + H+  (cytosol)
   Genes: unknown gene and ERR1022333.contigs.RAST.CDS.2246
   MetaNetX MNXR2301

23. glucose-1-phosphate adenylyltransferase (GLGC), EC 2.7.7.27
   ATP + D-Glucose 1-phosphate + H+ => ADP alpha-D-glucoside(2-) + Diphosphate  (cytosol)
   Genes: ERR1022333.contigs.RAST.CDS.619 and ERR1022333.contigs.RAST.CDS.620
   MetaNetX MNXR33815

24. ATPD-glucose 6-phosphotransferase (HEXb), EC 2.7.1.1
   ATP + beta D-glucose => ADP + beta-D-glucose 6-phosphate + H+  (cytosol)
   Genes: ERR1022333.contigs.RAST.CDS.2178
   MetaNetX MNXR5673

25. Phosphofructokinase (PFK_2), EC 2.7.1.11
   ATP + D-Tagatose 6-phosphate => ADP + H+ + D-Tagatose 1,6-biphosphate  (cytosol)
   Genes: (ERR1022333.contigs.RAST.CDS.2246 and unknown gene) or (ERR1022333.contigs.RAST.CDS.2874 or ERR1022333.contigs.RAST.CDS.1393 or ERR1022333.contigs.RAST.CDS.519 or ERR1022333.contigs.RAST.CDS.2218 or ERR1022333.contigs.RAST.CDS.2281)
   MetaNetX MNXR4173

26. Phosphoglycerate Mutase (PGM), EC 5.4.2.1, 5.4.2.11, 5.4.2.12
   D-Glycerate 2-phosphate <=> 3-Phospho-D-glycerate  (cytosol)
   Genes: ERR1022333.contigs.RAST.CDS.516
   Rhea 15904; KEGG R01518; MetaNetX MNXR102547

Genes: ERR1022333.contigs.RAST.CDS.1094, ERR1022333.contigs.RAST.CDS.2669, ERR1022333.contigs.RAST.CDS.1009, ERR1022333.contigs.RAST.CDS.1746, ERR1022333.contigs.RAST.CDS.2284, ERR1022333.contigs.RAST.CDS.1513, ERR1022333.contigs.RAST.CDS.6, ERR1022333.contigs.RAST.CDS.2276, ERR1022333.contigs.RAST.CDS.2792, ERR1022333.contigs.RAST.CDS.238, ERR1022333.contigs.RAST.CDS.728, ERR1022333.contigs.RAST.CDS.923, ERR1022333.contigs.RAST.CDS.1782, ERR1022333.contigs.RAST.CDS.592, ERR1022333.contigs.RAST.CDS.217, ERR1022333.contigs.RAST.CDS.1082, ERR1022333.contigs.RAST.CDS.2447, ERR1022333.contigs.RAST.CDS.729, ERR1022333.contigs.RAST.CDS.422, ERR1022333.contigs.RAST.CDS.2451, ERR1022333.contigs.RAST.CDS.2455, ERR1022333.contigs.RAST.CDS.1551, ERR1022333.contigs.RAST.CDS.799, ERR1022333.contigs.RAST.CDS.2509, ERR1022333.contigs.RAST.CDS.398, ERR1022333.contigs.RAST.CDS.1241, ERR1022333.contigs.RAST.CDS.2514, ERR1022333.contigs.RAST.CDS.308, ERR1022333.contigs.RAST.CDS.442, ERR1022333.contigs.RAST.CDS.695, ERR1022333.contigs.RAST.CDS.2294, ERR1022333.contigs.RAST.CDS.198, ERR1022333.contigs.RAST.CDS.1545, ERR1022333.contigs.RAST.CDS.1835, ERR1022333.contigs.RAST.CDS.2246, ERR1022333.contigs.RAST.CDS.770, ERR1022333.contigs.RAST.CDS.1736, ERR1022333.contigs.RAST.CDS.183, ERR1022333.contigs.RAST.CDS.619, ERR1022333.contigs.RAST.CDS.620, ERR1022333.contigs.RAST.CDS.2178, ERR1022333.contigs.RAST.CDS.606, ERR1022333.contigs.RAST.CDS.1393, ERR1022333.contigs.RAST.CDS.2874, ERR1022333.contigs.RAST.CDS.2281, ERR1022333.contigs.RAST.CDS.2218, ERR1022333.contigs.RAST.CDS.519, ERR1022333.contigs.RAST.CDS.158, ERR1022333.contigs.RAST.CDS.516, ERR1022333.contigs.RAST.CDS.2512, ERR1022333.contigs.RAST.CDS.2561, ERR1022333.contigs.RAST.CDS.1210, ERR1022333.contigs.RAST.CDS.2527, ERR1022333.contigs.RAST.CDS.2873, ERR1022333.contigs.RAST.CDS.157